The Consensus Genome-Scale Metabolic Model of Yeast (hongzhonglu/digital_cell_course): Transport [c, v]
Organism: Saccharomyces cerevisiae S288C
45 reactions and 15 genes.

reaction | equation | compartment | EC | gene rule | PMID
r_0964: reduced glutathione via ABC system | ATP [cytoplasm] + glutathione [cytoplasm] + H2O [cytoplasm] -> ADP [cytoplasm] + glutathione [vacuole] + H+ [cytoplasm] + phosphate [cytoplasm] | several | - | YCF1 [YDR135C] | 9729482
r_1168: glutathione transport | glutathione [cytoplasm] <-> glutathione [vacuole] | several | - | YCF1 [YDR135C] or BPT1 [YLL015W] | 10790694
r_1174: glycogen vacuolar 'transport' via autophagy | glycogen [cytoplasm] -> glycogen [vacuole] | several | - | - | 11486014
r_1187: L-asparagine transport | H+ [vacuole] + L-asparagine [cytoplasm] -> H+ [cytoplasm] + L-asparagine [vacuole] | several | - | AVT1 [YJR001W] | 11274162
r_1193: L-cystine transport | H+ [vacuole] + L-cystine [vacuole] -> H+ [cytoplasm] + L-cystine [cytoplasm] | several | - | ERS1 [YCR075C] | 11689434
r_1197: L-glutamine transport | H+ [vacuole] + L-glutamine [cytoplasm] -> H+ [cytoplasm] + L-glutamine [vacuole] | several | - | AVT1 [YJR001W] | 11274162
r_1252: putrescine transport | H+ [vacuole] + putrescine [cytoplasm] <-> H+ [cytoplasm] + putrescine [vacuole] | several | - | TPO1 [YLL028W] or TPO4 [YOR273C] | 11171066
r_1261: spermidine transport | H+ [vacuole] + spermidine [cytoplasm] <-> H+ [cytoplasm] + spermidine [vacuole] | several | - | TPO1 [YLL028W] or TPO4 [YOR273C] | 11171066
r_1263: spermine transport | H+ [vacuole] + spermine [cytoplasm] <-> H+ [cytoplasm] + spermine [vacuole] | several | - | TPO2 [YGR138C] or TPO1 [YLL028W] or TPO4 [YOR273C] or TPO3 [YPR156C] | 11171066
r_1805: glucose transport, vacuolar | D-glucose [cytoplasm] <-> D-glucose [vacuole] | several | - | VVS1 [YBR241C] | -
r_1831: H+ diffusion | H+ [cytoplasm] <-> H+ [vacuole] | several | - | - | -
r_2080: trehalose vacuolar transport | trehalose [cytoplasm] <-> trehalose [vacuole] | several | - | - | -
r_2099: water diffusion | H2O [cytoplasm] <-> H2O [vacuole] | several | - | - | -
r_4161: Probable vacuolar amino acid transporter YPQ3 (PQ-loop repeat-containing protein 3) (Protein RTC2) (Restriction of telomere capping protein 2) | L-arginine [vacuole] <-> L-arginine [cytoplasm] | several | - | RTC2 [YBR147W] or YPQ2 [YDR352W] | -
r_4162: Probable vacuolar amino acid transporter YPQ3 (PQ-loop repeat-containing protein 3) (Protein RTC2) (Restriction of telomere capping protein 2) | L-histidine [vacuole] <-> L-histidine [cytoplasm] | several | - | RTC2 [YBR147W] or YPQ2 [YDR352W] | -
r_4163: Probable vacuolar amino acid transporter YPQ3 (PQ-loop repeat-containing protein 3) (Protein RTC2) (Restriction of telomere capping protein 2) | L-lysine [vacuole] <-> L-lysine [cytoplasm] | several | - | RTC2 [YBR147W] or YPQ2 [YDR352W] | -
r_4167: Vacuolar cation-chloride cotransporter 1 (Vacuolar homolog of CCC family protein 1) | sodium [vacuole] + potassium [vacuole] + chloride [vacuole] <-> potassium [cytoplasm] + sodium [cytoplasm] + chloride [cytoplasm] | several | 3.6.3.7 | VHC1 [YBR235W] | -
r_4168: Probable metabolite transport protein YBR241C | D-fructose [cytoplasm] <-> D-fructose [vacuole] | several | - | VVS1 [YBR241C] | -
r_4169: Probable metabolite transport protein YBR241C | D-galactose [cytoplasm] <-> D-galactose [vacuole] | several | - | VVS1 [YBR241C] | -
r_4237: Calcium-transporting ATPase 2 (EC 3.6.3.8) (Vacuolar Ca(2+)-ATPase) | H2O [vacuole] + Ca(2+) [cytoplasm] + ATP [vacuole] -> H+ [vacuole] + phosphate [vacuole] + Ca(2+) [vacuole] + ADP [vacuole] | several | 3.6.3.8 | PMC1 [YGL006W] | -
r_4399: L-alanyl-L-glutamate transport in via proton symport | H+ [cytoplasm] + Ala-Glu [cytoplasm] <-> H+ [vacuole] + Ala-Glu [vacuole] | several | - | - | -
r_4401: Ala-Thr transport via proton symport | H+ [cytoplasm] + Ala-Thr [cytoplasm] <-> H+ [vacuole] + Ala-Thr [vacuole] | several | - | - | -
r_4423: Gly-Met transport via proton symport | H+ [cytoplasm] + Gly-Met [cytoplasm] <-> H+ [vacuole] + Gly-Met [vacuole] | several | - | - | -
r_4425: Gly-Gln transport via proton symport | H+ [cytoplasm] + Gly-Gln [cytoplasm] <-> H+ [vacuole] + Gly-Gln [vacuole] | several | - | - | -
r_4426: Ala-Gln transport via proton symport | H+ [cytoplasm] + Ala-Gln [cytoplasm] <-> H+ [vacuole] + Ala-Gln [vacuole] | several | - | - | -
r_4430: Ala-His transport via proton symport | H+ [cytoplasm] + Ala-His [cytoplasm] <-> H+ [vacuole] + Ala-His [vacuole] | several | - | - | -
r_4431: ala-L-asp-L transport via proton symport | H+ [cytoplasm] + Ala-Asp [cytoplasm] <-> H+ [vacuole] + Ala-Asp [vacuole] | several | - | - | -
r_4438: Gly-Glu transport via proton symport (cytosol to vacuole) | H+ [cytoplasm] + Gly-Glu [cytoplasm] <-> H+ [vacuole] + Gly-Glu [vacuole] | several | - | - | -
r_4440: L-methionine transport, vacuoluar | L-methionine [cytoplasm] <-> L-methionine [vacuole] | several | - | - | -
r_4441: L-threonine transport, vacuoluar | L-threonine [cytoplasm] <-> L-threonine [vacuole] | several | - | - | -
r_4449: Met-Ala transport via proton symport (cytosol to vacuole) | H+ [cytoplasm] + Met-Ala [cytoplasm] <-> H+ [vacuole] + Met-Ala [vacuole] | several | - | - | -
r_4472: Ala-Leu transport via proton symport (cytosol to vacuole) | H+ [cytoplasm] + Ala-Leu [cytoplasm] <-> H+ [vacuole] + Ala-Leu [vacuole] | several | - | - | -
r_4474: L-alanylglycine transport via proton antiport | H+ [cytoplasm] + Ala-Gly [cytoplasm] <-> H+ [vacuole] + Ala-Gly [vacuole] | several | - | - | -
r_4479: Gly-Asn transport via proton symport | H+ [cytoplasm] + Gly-Asn [cytoplasm] <-> H+ [vacuole] + Gly-Asn [vacuole] | several | - | - | -
r_4482: L-alanine transport in via proton symport | H+ [cytoplasm] + L-alanine [cytoplasm] <-> H+ [vacuole] + L-alanine [vacuole] | several | - | - | -
r_4483: Glycine transport (vacuole) | H+ [cytoplasm] + L-glycine [cytoplasm] <-> H+ [vacuole] + L-glycine [vacuole] | several | - | - | -
r_4619: ATP transport | ATP [cytoplasm] + ADP [vacuole] <-> ADP [cytoplasm] + ATP [vacuole] | several | 2.7.4.6 | - | -
r_4620: D-mannose 6-phosphate transport | D-mannose 6-phosphate [cytoplasm] <-> D-mannose 6-phosphate [vacuole] | several | - | - | -
r_4744: polyphosphate transport, v-c | H+ [vacuole] + polyphosphate [vacuole] <-> H+ [cytoplasm] + polyphosphate [cytoplasm] | several | - | - | -
r_1202: L-isoleucine transport | L-isoleucine [vacuole] <-> L-isoleucine [cytoplasm] | several | - | ATG22 [YCL038C] | 17021250
r_1203: L-isoleucine transport | H+ [vacuole] + L-isoleucine [cytoplasm] -> H+ [cytoplasm] + L-isoleucine [vacuole] | several | - | AVT1 [YJR001W] | 11274162
r_1208: L-leucine transport, vacuoluar | L-leucine [vacuole] <-> L-leucine [cytoplasm] | several | - | ATG22 [YCL038C] | 17021250
r_1209: L-leucine transport, vacuoluar | H+ [vacuole] + L-leucine [cytoplasm] -> H+ [cytoplasm] + L-leucine [vacuole] | several | - | AVT1 [YJR001W] | 11274162
r_1220: L-tyrosine transport | L-tyrosine [vacuole] <-> L-tyrosine [cytoplasm] | several | - | ATG22 [YCL038C] | 17021250
r_1221: L-tyrosine transport | H+ [vacuole] + L-tyrosine [cytoplasm] -> H+ [cytoplasm] + L-tyrosine [vacuole] | several | - | VBA2 [YBR293W] or AVT1 [YJR001W] | 15572352